Amino sugar and nucleotide sugar metabolism in Chlamydomonas reinhardtii
Subsystem of model_alt (HerbertYao/algal-pcFBA), a genome-scale metabolic model of Chlamydomonas reinhardtii. It holds 10 reactions and 11 genes.

1. UDP-L-arabinose 4-epimerase, EC 5.1.3.5
   UDP-D-xylose + 4.2735 enzyme_UA4E ⇌ UDP-L-arabinose + 4.2735 enzyme_UA4E_rev  (cytosol)
   Genes: Cre09.g401022.t1.2 [Cre09.g401022]

2. UDP-L-arabinose degradation
   H2O + UDP-L-arabinose → L-Arabinose + H+ + UDP  (cytosol)

3. ATP:L-arabinose 1-phosphotransferase, EC 2.7.1.46
   L-Arabinose + ATP + 4.2735 enzyme_AAPT → ADP + beta-L-Arabinose 1-phosphate + H+ + 4.2735 enzyme_AAPT_rev  (cytosol)
   Genes: Cre03.g185300.t1.2 [Cre03.g185300]

4. UTP:UTP-monosaccharide-1-phosphate uridylyltransferase, EC 2.7.7.37
   beta-L-Arabinose 1-phosphate + H+ + UDP + 4.2735 enzyme_UMPU → Phosphate + UDP-L-arabinose + 4.2735 enzyme_UMPU_rev  (cytosol)
   Genes: Cre07.g345300.t1.1 [Cre07.g345300] or Cre16.g696000.t1.2 [Cre16.g696000] or Cre14.g621751.t1.1 [Cre14.g621751]

5. UDP-D-galactose:NAD+ 6-oxidoreductase, EC 1.1.1.-
   H2O + 2 NAD+ + UDP-galactose + 4.2735 enzyme_UDPGALOR → 3 H+ + 2 NADH + UDP-D-galacturonate + 4.2735 enzyme_UDPGALOR_rev  (cytosol)
   Genes: Cre14.g630400.t1.2 [Cre14.g630400]

6. N-Acetyl-D-glucosamine 1-phosphate 1,6-phosphomutase, EC 5.4.2.3
   N-Acetyl-D-glucosamine 6-phosphate + 4.2735 enzyme_ACGAMPM ⇌ N-Acetyl-D-glucosamine 1-phosphate + 4.2735 enzyme_ACGAMPM_rev  (cytosol)
   Genes: Cre08.g379700.t1.2 [Cre08.g379700]

7. UTP:N-acetyl-alpha-D-glucosamine-1-phosphate uridylyltransferase, EC 2.7.7.23
   N-Acetyl-D-glucosamine 1-phosphate + H+ + UTP + 4.2735 enzyme_UDPACGLP ⇌ Diphosphate + UDP-N-acetyl-D-glucosamine + 4.2735 enzyme_UDPACGLP_rev  (cytosol)
   Genes: Cre07.g345300.t1.1 [Cre07.g345300] or Cre16.g696000.t1.2 [Cre16.g696000] or Cre14.g621751.t1.1 [Cre14.g621751]

8. D-glucosamine-6-phosphate aminohydrolase (ketol isomerizing), EC 3.5.99.6
   D-Glucosamine 6-phosphate + H2O + 4.2735 enzyme_G6PDA ⇌ beta-D-Fructose 6-phosphate + Ammonium + 4.2735 enzyme_G6PDA_rev  (cytosol)
   Genes: Cre01.g034400.t1.1 [Cre01.g034400] or Cre08.g370650.t1.2 [Cre08.g370650]

9. L-glutamine:D-fructose-6-phosphate isomerase (deaminating), EC 2.6.1.16
   beta-D-Fructose 6-phosphate + L-Glutamine + 4.2735 enzyme_GF6PTA → D-Glucosamine 6-phosphate + L-Glutamate + 4.2735 enzyme_GF6PTA_rev  (cytosol)
   Genes: Cre08.g375500.t1.2 [Cre08.g375500]

10. acetyl-CoA:D-glucosamine-6-phosphate N-acetyltransferase
   Acetyl-CoA + D-Glucosamine 6-phosphate + 4.2735 enzyme_ACGAM6PSi → N-Acetyl-D-glucosamine 6-phosphate + CoA + H+ + 4.2735 enzyme_ACGAM6PSi_rev  (cytosol)
   Genes: Cre12.g560200.t1.2 [Cre12.g560200]